Scerevisiae_iND750 (cnapy-org/metabolic-pathway-maps): Transport, Nuclear
Organism: an organism or community that the file does not name
23 reactions.
The model file names no subsystems; reactions are grouped by the subsystem or pathway that their identifiers have in BiGG, VMH, KEGG or MetaCyc, so a group may be only a fragment of its pathway.

- L-Glutamate [cytosol] + H+ [cytosol] <-> L-Glutamate [nucleus] + H+ [nucleus]. glutamate nuclear transport via proton symport, no gene assigned.
- UMP [cytosol] <-> UMP [nucleus]. UMP nuclear transport, no gene assigned.
- S-Adenosyl-L-methionine [cytosol] <-> S-Adenosyl-L-methionine [nucleus]. S-adenosyl-L-methionine nuclear transport, no gene assigned.
- dCDP [cytosol] <-> dCDP [nucleus]. dCDP nuclear transport, no gene assigned.
- 2-Oxoglutarate [cytosol] + H+ [cytosol] <-> 2-Oxoglutarate [nucleus] + H+ [nucleus]. _2-oxoglutarate nuclear transport via proton symport, no gene assigned.
- CDP [cytosol] <-> CDP [nucleus]. CDP nuclear transport, no gene assigned.
- phosphatidyl-1D-myo-inositol, yeast-specific [cytosol] <-> phosphatidyl-1D-myo-inositol, yeast-specific [nucleus]. phosphatidyl-1D-myo-insoitol nuclear transport, yeast-specific, no gene assigned.
- N-Carbamoyl-L-aspartate [nucleus] <-> N-Carbamoyl-L-aspartate [cytosol]. N-carbomoyl-L-aspartate transport, diffusion, no gene assigned.
- GDP [cytosol] <-> GDP [nucleus]. GDP nuclear transport, no gene assigned.
- 2-Octaprenyl-6-hydroxyphenol (5 repeating units) [cytosol] <-> 2-Octaprenyl-6-hydroxyphenol (5 repeating units) [nucleus]. _2-Octaprenyl-6-hydroxyphenol nuclear transport, no gene assigned.
- (S)-Dihydroorotate [cytosol] <-> (S)-Dihydroorotate [nucleus]. (S)-Dihydrooroate nuclear transport, no gene assigned.
- H2O [nucleus] <-> H2O [cytosol]. H2O transport, nuclear, no gene assigned.
- L-Aspartate [cytosol] + H+ [cytosol] <-> L-Aspartate [nucleus] + H+ [nucleus]. aspartate nuclear transport via proton symport, no gene assigned.
- dGDP [cytosol] <-> dGDP [nucleus]. dGDP nuclear transport, no gene assigned.
- dUMP [cytosol] <-> dUMP [nucleus]. dUMP nuclear transport, no gene assigned.
- L-Glutamine [cytosol] + H+ [cytosol] <-> L-Glutamine [nucleus] + H+ [nucleus]. glutamine nuclear transport via proton symport, no gene assigned.
- phosphatidyl-1D-myo-4-inositol, yeast specific [cytosol] <-> phosphatidyl-1D-myo-4-inositol, yeast specific [nucleus]. phosphatidyl-1D-myo-4-inositol nuclear transport, yeast-specific, no gene assigned.
- S-Adenosyl-L-homocysteine [cytosol] <-> S-Adenosyl-L-homocysteine [nucleus]. S-adenosyl-L-homocysteine nuclear transport, no gene assigned.
- Carbamoyl phosphate [cytosol] <-> Carbamoyl phosphate [nucleus]. carbamoyl phosphate nuclear transport via diffusion, no gene assigned.
- 2-Octaprenyl-6-methoxyphenol (5 repeating units) [cytosol] <-> 2-Octaprenyl-6-methoxyphenol (5 repeating units) [nucleus]. _2-Octaprenyl-6-methoxyprenol nuclear transport, no gene assigned.
- H+ [cytosol] + Phosphate [cytosol] <-> H+ [nucleus] + Phosphate [nucleus]. phosphate nuclear transport via proton symport, no gene assigned.
- dADP [cytosol] <-> dADP [nucleus]. DADP nuclear transport, no gene assigned.
- CO2 [nucleus] <-> CO2 [cytosol]. CO2 nuclear transport via diffusion, no gene assigned.